Transport in an organism or community that the file does not name (part 70 of 102)
Subsystem of modelKMX_Amylase (edkerk/pcSecYeastSpecies), a genome-scale metabolic model of an organism or community that the file does not name. It holds 21476 reactions and 269 genes.
The model file names no subsystems; reactions are grouped by the subsystem or pathway that their identifiers have in BiGG, VMH, KEGG or MetaCyc, so a group may be only a fragment of its pathway.

- KLMA_80071_folding [cell envelope] => r 1436 8 fwd complex [cytoplasm]. r_1436_8_fwd_complex_formation, no gene assigned.
- KLMA_80071_folding [cell envelope] => r 1436 8 rvs complex [cytoplasm]. r_1436_8_rvs_complex_formation, no gene assigned.
- KLMA_80071_folding [cell envelope] => r 1441 8 fwd complex [cytoplasm]. r_1441_8_fwd_complex_formation, no gene assigned.
- KLMA_80071_folding [cell envelope] => r 1441 8 rvs complex [cytoplasm]. r_1441_8_rvs_complex_formation, no gene assigned.
- KLMA_80071_folding [cell envelope] => r 1452 5 fwd complex [cytoplasm]. r_1452_5_fwd_complex_formation, no gene assigned.
- KLMA_80071_folding [cell envelope] => r 1452 5 rvs complex [cytoplasm]. r_1452_5_rvs_complex_formation, no gene assigned.
- KLMA_80071_folding [cell envelope] => r 1453 8 fwd complex [cytoplasm]. r_1453_8_fwd_complex_formation, no gene assigned.
- KLMA_80071_folding [cell envelope] => r 1453 8 rvs complex [cytoplasm]. r_1453_8_rvs_complex_formation, no gene assigned.
- KLMA_80071_folding [cell envelope] => r 1455 4 fwd complex [cytoplasm]. r_1455_4_fwd_complex_formation, no gene assigned.
- KLMA_80071_folding [cell envelope] => r 1455 4 rvs complex [cytoplasm]. r_1455_4_rvs_complex_formation, no gene assigned.
- KLMA_80071_folding [cell envelope] => r 1457 4 fwd complex [cytoplasm]. r_1457_4_fwd_complex_formation, no gene assigned.
- KLMA_80071_folding [cell envelope] => r 1457 4 rvs complex [cytoplasm]. r_1457_4_rvs_complex_formation, no gene assigned.
- KLMA_80071_folding [cell envelope] => r 1458 8 fwd complex [cytoplasm]. r_1458_8_fwd_complex_formation, no gene assigned.
- KLMA_80071_folding [cell envelope] => r 1458 8 rvs complex [cytoplasm]. r_1458_8_rvs_complex_formation, no gene assigned.
- KLMA_80071_folding [cell envelope] => r 1459 8 fwd complex [cytoplasm]. r_1459_8_fwd_complex_formation, no gene assigned.
- KLMA_80071_folding [cell envelope] => r 1459 8 rvs complex [cytoplasm]. r_1459_8_rvs_complex_formation, no gene assigned.
- KLMA_80071_folding [cell envelope] => r 1460 9 fwd complex [cytoplasm]. r_1460_9_fwd_complex_formation, no gene assigned.
- KLMA_80071_folding [cell envelope] => r 1460 9 rvs complex [cytoplasm]. r_1460_9_rvs_complex_formation, no gene assigned.
- KLMA_80071_folding [cell envelope] => r 1464 9 fwd complex [cytoplasm]. r_1464_9_fwd_complex_formation, no gene assigned.
- KLMA_80071_folding [cell envelope] => r 1464 9 rvs complex [cytoplasm]. r_1464_9_rvs_complex_formation, no gene assigned.
- KLMA_80071_folding [cell envelope] => r 1465 8 fwd complex [cytoplasm]. r_1465_8_fwd_complex_formation, no gene assigned.
- KLMA_80071_folding [cell envelope] => r 1465 8 rvs complex [cytoplasm]. r_1465_8_rvs_complex_formation, no gene assigned.
- KLMA_80071_folding [cell envelope] => r 1467 5 fwd complex [cytoplasm]. r_1467_5_fwd_complex_formation, no gene assigned.
- KLMA_80071_folding [cell envelope] => r 1467 5 rvs complex [cytoplasm]. r_1467_5_rvs_complex_formation, no gene assigned.
- KLMA_80071_folding [cell envelope] => r 1468 8 fwd complex [cytoplasm]. r_1468_8_fwd_complex_formation, no gene assigned.
- KLMA_80071_folding [cell envelope] => r 1468 8 rvs complex [cytoplasm]. r_1468_8_rvs_complex_formation, no gene assigned.
- KLMA_80071_folding [cell envelope] => r 1469 8 fwd complex [cytoplasm]. r_1469_8_fwd_complex_formation, no gene assigned.
- KLMA_80071_folding [cell envelope] => r 1469 8 rvs complex [cytoplasm]. r_1469_8_rvs_complex_formation, no gene assigned.
- KLMA_80071_folding [cell envelope] => r 1471 8 fwd complex [cytoplasm]. r_1471_8_fwd_complex_formation, no gene assigned.
- KLMA_80071_folding [cell envelope] => r 1471 8 rvs complex [cytoplasm]. r_1471_8_rvs_complex_formation, no gene assigned.
- KLMA_80071_folding [cell envelope] => r 1472 8 fwd complex [cytoplasm]. r_1472_8_fwd_complex_formation, no gene assigned.
- KLMA_80071_folding [cell envelope] => r 1472 8 rvs complex [cytoplasm]. r_1472_8_rvs_complex_formation, no gene assigned.
- KLMA_80071_folding [cell envelope] => r 1473 8 fwd complex [cytoplasm]. r_1473_8_fwd_complex_formation, no gene assigned.
- KLMA_80071_folding [cell envelope] => r 1473 8 rvs complex [cytoplasm]. r_1473_8_rvs_complex_formation, no gene assigned.
- KLMA_80071_folding [cell envelope] => r 1474 8 fwd complex [cytoplasm]. r_1474_8_fwd_complex_formation, no gene assigned.
- KLMA_80071_folding [cell envelope] => r 1474 8 rvs complex [cytoplasm]. r_1474_8_rvs_complex_formation, no gene assigned.
- KLMA_80071_folding [cell envelope] => r 1475 8 fwd complex [cytoplasm]. r_1475_8_fwd_complex_formation, no gene assigned.
- KLMA_80071_folding [cell envelope] => r 1475 8 rvs complex [cytoplasm]. r_1475_8_rvs_complex_formation, no gene assigned.
- KLMA_80071_folding [cell envelope] => r 1478 7 fwd complex [cytoplasm]. r_1478_7_fwd_complex_formation, no gene assigned.
- KLMA_80071_folding [cell envelope] => r 1478 7 rvs complex [cytoplasm]. r_1478_7_rvs_complex_formation, no gene assigned.
- KLMA_80071_folding [cell envelope] => r 1479 8 fwd complex [cytoplasm]. r_1479_8_fwd_complex_formation, no gene assigned.
- KLMA_80071_folding [cell envelope] => r 1479 8 rvs complex [cytoplasm]. r_1479_8_rvs_complex_formation, no gene assigned.
- KLMA_80071_folding [cell envelope] => r 1487 1 fwd complex [cytoplasm]. r_1487_1_fwd_complex_formation, no gene assigned.
- KLMA_80071_folding [cell envelope] => r 1487 1 rvs complex [cytoplasm]. r_1487_1_rvs_complex_formation, no gene assigned.
- H2O [cytoplasm] + KLMA 80074 translocate 3 [cytoplasm] => KLMA_80074 [endoplasmic reticulum] + KLMA_80074_sp [endoplasmic reticulum]. KLMA_80074 Signal peptidase, no gene assigned.
- 3 Glucose(3)Mannose(9)GlucoseNAc(2)-PP-dolichol [endoplasmic reticulum] + KLMA_80074 [endoplasmic reticulum] => 3 dolichyl phosphate[endoplasmic reticulum] + KLMA_80074_G3M9 [endoplasmic reticulum]. KLMA_80074_ERNG_NG_OSTC_complex ER N-glycosylation, no gene assigned.
- KLMA_80074_sp [endoplasmic reticulum] => KLMA 80074 sp [cytoplasm]. KLMA_80074_export sp to cytosol, no gene assigned.
- 8 Ubiquitin for Transfer [cytoplasm] + KLMA_80074_M9_misf_G5 [endoplasmic reticulum] => 8 Ubiquitin [cytoplasm] + KLMA 80074 M9 misf G6 [cytoplasm]. KLMA_80074_M9_Survaliancecplx formation of misfoled protein_Yos9p_Hrd1p_Hrd3p, no gene assigned.
- KLMA 80074 M9 misf G6 [cytoplasm] => 6 N-acetyl-alpha-D-glucosamine 1-phosphate [cytoplasm] + 21 D-mannose [endoplasmic reticulum] + KLMA 80074 misfolding [cytoplasm]. KLMA 80074 M9 ERAD sec Dsk2p Rad23p Png1p Uba1p complex, no gene assigned.
- H2O [cytoplasm] + GTP [cytoplasm] + KLMA 80074 M8 GNG G4 mature[Golgi] [Golgi] => H+ [cytoplasm] + phosphate [cytoplasm] + GDP [cytoplasm] + KLMA_80074_folding [cell envelope]. KLMA 80074 M8 GNG G4 mature LDSV Arf1p Sec3p Sec5p Sec6p Sec8p Sec10p Sec15p Exo70p Exo84p Sec4p Chc1p Clc1p, no gene assigned.
- KLMA_80074_folding [cell envelope] => r 1310 9 fwd complex [cytoplasm]. r_1310_9_fwd_complex_formation, no gene assigned.
- KLMA_80074_folding [cell envelope] => r 1310 9 rvs complex [cytoplasm]. r_1310_9_rvs_complex_formation, no gene assigned.
- KLMA_80074_folding [cell envelope] => r 1360 9 fwd complex [cytoplasm]. r_1360_9_fwd_complex_formation, no gene assigned.
- KLMA_80074_folding [cell envelope] => r 1360 9 rvs complex [cytoplasm]. r_1360_9_rvs_complex_formation, no gene assigned.
- KLMA_80074_folding [cell envelope] => r 1478 21 fwd complex [cytoplasm]. r_1478_21_fwd_complex_formation, no gene assigned.
- KLMA_80074_folding [cell envelope] => r 1478 21 rvs complex [cytoplasm]. r_1478_21_rvs_complex_formation, no gene assigned.
- 14 ATP [cytoplasm] + 14 H2O [cytoplasm] + KLMA 80101 translocate 3 [cytoplasm] => 14 H+ [cytoplasm] + 14 ADP [cytoplasm] + 14 phosphate [cytoplasm] + KLMA_80101 [endoplasmic reticulum]. KLMA_80101_Post_translation_PSTA_sec_BIP_NEFS_complex, no gene assigned.
- 8 Ubiquitin for Transfer [cytoplasm] + KLMA_80101_misf_G5 [endoplasmic reticulum] => 8 Ubiquitin [cytoplasm] + KLMA 80101 misf G6 [cytoplasm]. KLMA_80101_Survaliancecplx formation of misfoled protein_Yos9p_Hrd1p_Hrd3p, no gene assigned.
- H2O [cytoplasm] + GTP [cytoplasm] + KLMA 80101 mature[Golgi] [Golgi] => H+ [cytoplasm] + phosphate [cytoplasm] + GDP [cytoplasm] + KLMA_80101_folding [cell envelope]. KLMA 80101 mature LDSV Arf1p Sec3p Sec5p Sec6p Sec8p Sec10p Sec15p Exo70p Exo84p Sec4p Chc1p Clc1p, no gene assigned.
- KLMA_80101_folding [cell envelope] => r 1321 25 fwd complex [cytoplasm]. r_1321_25_fwd_complex_formation, no gene assigned.
- KLMA_80101_folding [cell envelope] => r 1321 25 rvs complex [cytoplasm]. r_1321_25_rvs_complex_formation, no gene assigned.
- KLMA_80101_folding [cell envelope] => r 1323 25 fwd complex [cytoplasm]. r_1323_25_fwd_complex_formation, no gene assigned.
- KLMA_80101_folding [cell envelope] => r 1323 25 rvs complex [cytoplasm]. r_1323_25_rvs_complex_formation, no gene assigned.
- KLMA_80101_folding [cell envelope] => r 1324 25 fwd complex [cytoplasm]. r_1324_25_fwd_complex_formation, no gene assigned.
- KLMA_80101_folding [cell envelope] => r 1324 25 rvs complex [cytoplasm]. r_1324_25_rvs_complex_formation, no gene assigned.
- KLMA_80101_folding [cell envelope] => r 1326 15 fwd complex [cytoplasm]. r_1326_15_fwd_complex_formation, no gene assigned.
- KLMA_80101_folding [cell envelope] => r 1326 15 rvs complex [cytoplasm]. r_1326_15_rvs_complex_formation, no gene assigned.
- KLMA_80101_folding [cell envelope] => r 1331 25 fwd complex [cytoplasm]. r_1331_25_fwd_complex_formation, no gene assigned.
- KLMA_80101_folding [cell envelope] => r 1331 25 rvs complex [cytoplasm]. r_1331_25_rvs_complex_formation, no gene assigned.
- KLMA_80101_folding [cell envelope] => r 1334 25 fwd complex [cytoplasm]. r_1334_25_fwd_complex_formation, no gene assigned.
- KLMA_80101_folding [cell envelope] => r 1334 25 rvs complex [cytoplasm]. r_1334_25_rvs_complex_formation, no gene assigned.
- KLMA_80101_folding [cell envelope] => r 1335 25 fwd complex [cytoplasm]. r_1335_25_fwd_complex_formation, no gene assigned.
- KLMA_80101_folding [cell envelope] => r 1335 25 rvs complex [cytoplasm]. r_1335_25_rvs_complex_formation, no gene assigned.
- KLMA_80101_folding [cell envelope] => r 1336 25 fwd complex [cytoplasm]. r_1336_25_fwd_complex_formation, no gene assigned.
- KLMA_80101_folding [cell envelope] => r 1336 25 rvs complex [cytoplasm]. r_1336_25_rvs_complex_formation, no gene assigned.
- KLMA_80101_folding [cell envelope] => r 1337 25 fwd complex [cytoplasm]. r_1337_25_fwd_complex_formation, no gene assigned.
- KLMA_80101_folding [cell envelope] => r 1337 25 rvs complex [cytoplasm]. r_1337_25_rvs_complex_formation, no gene assigned.
- KLMA_80101_folding [cell envelope] => r 1338 25 fwd complex [cytoplasm]. r_1338_25_fwd_complex_formation, no gene assigned.
- KLMA_80101_folding [cell envelope] => r 1338 25 rvs complex [cytoplasm]. r_1338_25_rvs_complex_formation, no gene assigned.
- KLMA_80101_folding [cell envelope] => r 1339 25 fwd complex [cytoplasm]. r_1339_25_fwd_complex_formation, no gene assigned.
- KLMA_80101_folding [cell envelope] => r 1339 25 rvs complex [cytoplasm]. r_1339_25_rvs_complex_formation, no gene assigned.
- KLMA_80101_folding [cell envelope] => r 1343 25 fwd complex [cytoplasm]. r_1343_25_fwd_complex_formation, no gene assigned.
- KLMA_80101_folding [cell envelope] => r 1343 25 rvs complex [cytoplasm]. r_1343_25_rvs_complex_formation, no gene assigned.
- KLMA_80101_folding [cell envelope] => r 1344 25 fwd complex [cytoplasm]. r_1344_25_fwd_complex_formation, no gene assigned.
- KLMA_80101_folding [cell envelope] => r 1344 25 rvs complex [cytoplasm]. r_1344_25_rvs_complex_formation, no gene assigned.
- KLMA_80101_folding [cell envelope] => r 1350 25 fwd complex [cytoplasm]. r_1350_25_fwd_complex_formation, no gene assigned.
- KLMA_80101_folding [cell envelope] => r 1350 25 rvs complex [cytoplasm]. r_1350_25_rvs_complex_formation, no gene assigned.
- KLMA_80101_folding [cell envelope] => r 1355 25 fwd complex [cytoplasm]. r_1355_25_fwd_complex_formation, no gene assigned.
- KLMA_80101_folding [cell envelope] => r 1355 25 rvs complex [cytoplasm]. r_1355_25_rvs_complex_formation, no gene assigned.
- KLMA_80101_folding [cell envelope] => r 1380 23 fwd complex [cytoplasm]. r_1380_23_fwd_complex_formation, no gene assigned.
- KLMA_80101_folding [cell envelope] => r 1380 23 rvs complex [cytoplasm]. r_1380_23_rvs_complex_formation, no gene assigned.
- KLMA_80101_folding [cell envelope] => r 1381 23 fwd complex [cytoplasm]. r_1381_23_fwd_complex_formation, no gene assigned.
- KLMA_80101_folding [cell envelope] => r 1381 23 rvs complex [cytoplasm]. r_1381_23_rvs_complex_formation, no gene assigned.
- KLMA_80101_folding [cell envelope] => r 1382 26 fwd complex [cytoplasm]. r_1382_26_fwd_complex_formation, no gene assigned.
- KLMA_80101_folding [cell envelope] => r 1382 26 rvs complex [cytoplasm]. r_1382_26_rvs_complex_formation, no gene assigned.
- KLMA_80101_folding [cell envelope] => r 1390 25 fwd complex [cytoplasm]. r_1390_25_fwd_complex_formation, no gene assigned.
- KLMA_80101_folding [cell envelope] => r 1390 25 rvs complex [cytoplasm]. r_1390_25_rvs_complex_formation, no gene assigned.
- KLMA_80101_folding [cell envelope] => r 1392 16 fwd complex [cytoplasm]. r_1392_16_fwd_complex_formation, no gene assigned.
- KLMA_80101_folding [cell envelope] => r 1392 16 rvs complex [cytoplasm]. r_1392_16_rvs_complex_formation, no gene assigned.
- KLMA_80101_folding [cell envelope] => r 1395 15 fwd complex [cytoplasm]. r_1395_15_fwd_complex_formation, no gene assigned.
- KLMA_80101_folding [cell envelope] => r 1395 15 rvs complex [cytoplasm]. r_1395_15_rvs_complex_formation, no gene assigned.
- KLMA_80101_folding [cell envelope] => r 1398 25 fwd complex [cytoplasm]. r_1398_25_fwd_complex_formation, no gene assigned.
- KLMA_80101_folding [cell envelope] => r 1398 25 rvs complex [cytoplasm]. r_1398_25_rvs_complex_formation, no gene assigned.
- KLMA_80101_folding [cell envelope] => r 1562 27 fwd complex [cytoplasm]. r_1562_27_fwd_complex_formation, no gene assigned.
- KLMA_80101_folding [cell envelope] => r 1562 27 rvs complex [cytoplasm]. r_1562_27_rvs_complex_formation, no gene assigned.
- KLMA_80101_folding [cell envelope] => r 1568 27 fwd complex [cytoplasm]. r_1568_27_fwd_complex_formation, no gene assigned.
- KLMA_80101_folding [cell envelope] => r 1568 27 rvs complex [cytoplasm]. r_1568_27_rvs_complex_formation, no gene assigned.
- KLMA_80101_folding [cell envelope] => r 1569 27 fwd complex [cytoplasm]. r_1569_27_fwd_complex_formation, no gene assigned.
- KLMA_80101_folding [cell envelope] => r 1569 27 rvs complex [cytoplasm]. r_1569_27_rvs_complex_formation, no gene assigned.
- H2O [cytoplasm] + KLMA 80106 translocate 3 [cytoplasm] => KLMA_80106 [endoplasmic reticulum] + KLMA_80106_sp [endoplasmic reticulum]. KLMA_80106 Signal peptidase, no gene assigned.
- 2 Glucose(3)Mannose(9)GlucoseNAc(2)-PP-dolichol [endoplasmic reticulum] + KLMA_80106 [endoplasmic reticulum] => 2 dolichyl phosphate[endoplasmic reticulum] + KLMA_80106_G3M9 [endoplasmic reticulum]. KLMA_80106_ERNG_NG_OSTC_complex ER N-glycosylation, no gene assigned.
- KLMA_80106_sp [endoplasmic reticulum] => KLMA 80106 sp [cytoplasm]. KLMA_80106_export sp to cytosol, no gene assigned.
- 8 Ubiquitin for Transfer [cytoplasm] + KLMA_80106_M9_misf_G5 [endoplasmic reticulum] => 8 Ubiquitin [cytoplasm] + KLMA 80106 M9 misf G6 [cytoplasm]. KLMA_80106_M9_Survaliancecplx formation of misfoled protein_Yos9p_Hrd1p_Hrd3p, no gene assigned.
- KLMA 80106 M9 misf G6 [cytoplasm] => 4 N-acetyl-alpha-D-glucosamine 1-phosphate [cytoplasm] + 14 D-mannose [endoplasmic reticulum] + KLMA 80106 misfolding [cytoplasm]. KLMA 80106 M9 ERAD sec Dsk2p Rad23p Png1p Uba1p complex, no gene assigned.
- H2O [cytoplasm] + GTP [cytoplasm] + KLMA 80106 M8 GNG G4 mature[Golgi] [Golgi] => H+ [cytoplasm] + phosphate [cytoplasm] + GDP [cytoplasm] + KLMA_80106_folding [cell envelope]. KLMA 80106 M8 GNG G4 mature LDSV Arf1p Sec3p Sec5p Sec6p Sec8p Sec10p Sec15p Exo70p Exo84p Sec4p Chc1p Clc1p, no gene assigned.
- KLMA_80106_folding [cell envelope] => r 1405 3 fwd complex [cytoplasm]. r_1405_3_fwd_complex_formation, no gene assigned.
- KLMA_80106_folding [cell envelope] => r 1405 3 rvs complex [cytoplasm]. r_1405_3_rvs_complex_formation, no gene assigned.
- KLMA_80106_folding [cell envelope] => r 1407 3 fwd complex [cytoplasm]. r_1407_3_fwd_complex_formation, no gene assigned.
- KLMA_80106_folding [cell envelope] => r 1407 3 rvs complex [cytoplasm]. r_1407_3_rvs_complex_formation, no gene assigned.
- KLMA_80106_folding [cell envelope] => r 1409 3 fwd complex [cytoplasm]. r_1409_3_fwd_complex_formation, no gene assigned.
- KLMA_80106_folding [cell envelope] => r 1409 3 rvs complex [cytoplasm]. r_1409_3_rvs_complex_formation, no gene assigned.
- KLMA_80106_folding [cell envelope] => r 1418 4 fwd complex [cytoplasm]. r_1418_4_fwd_complex_formation, no gene assigned.
- KLMA_80106_folding [cell envelope] => r 1418 4 rvs complex [cytoplasm]. r_1418_4_rvs_complex_formation, no gene assigned.
- KLMA_80106_folding [cell envelope] => r 1419 3 fwd complex [cytoplasm]. r_1419_3_fwd_complex_formation, no gene assigned.
- KLMA_80106_folding [cell envelope] => r 1419 3 rvs complex [cytoplasm]. r_1419_3_rvs_complex_formation, no gene assigned.
- KLMA_80106_folding [cell envelope] => r 1424 4 fwd complex [cytoplasm]. r_1424_4_fwd_complex_formation, no gene assigned.
- KLMA_80106_folding [cell envelope] => r 1424 4 rvs complex [cytoplasm]. r_1424_4_rvs_complex_formation, no gene assigned.
- KLMA_80106_folding [cell envelope] => r 1425 11 fwd complex [cytoplasm]. r_1425_11_fwd_complex_formation, no gene assigned.
- KLMA_80106_folding [cell envelope] => r 1425 11 rvs complex [cytoplasm]. r_1425_11_rvs_complex_formation, no gene assigned.
- KLMA_80106_folding [cell envelope] => r 1430 3 fwd complex [cytoplasm]. r_1430_3_fwd_complex_formation, no gene assigned.
- KLMA_80106_folding [cell envelope] => r 1430 3 rvs complex [cytoplasm]. r_1430_3_rvs_complex_formation, no gene assigned.
- KLMA_80106_folding [cell envelope] => r 1431 3 fwd complex [cytoplasm]. r_1431_3_fwd_complex_formation, no gene assigned.
- KLMA_80106_folding [cell envelope] => r 1431 3 rvs complex [cytoplasm]. r_1431_3_rvs_complex_formation, no gene assigned.
- KLMA_80106_folding [cell envelope] => r 1442 3 fwd complex [cytoplasm]. r_1442_3_fwd_complex_formation, no gene assigned.
- KLMA_80106_folding [cell envelope] => r 1442 3 rvs complex [cytoplasm]. r_1442_3_rvs_complex_formation, no gene assigned.
- KLMA_80106_folding [cell envelope] => r 1448 2 fwd complex [cytoplasm]. r_1448_2_fwd_complex_formation, no gene assigned.
- KLMA_80106_folding [cell envelope] => r 1448 2 rvs complex [cytoplasm]. r_1448_2_rvs_complex_formation, no gene assigned.
- KLMA_80106_folding [cell envelope] => r 1449 2 fwd complex [cytoplasm]. r_1449_2_fwd_complex_formation, no gene assigned.
- KLMA_80106_folding [cell envelope] => r 1449 2 rvs complex [cytoplasm]. r_1449_2_rvs_complex_formation, no gene assigned.
- KLMA_80106_folding [cell envelope] => r 1457 10 fwd complex [cytoplasm]. r_1457_10_fwd_complex_formation, no gene assigned.
- KLMA_80106_folding [cell envelope] => r 1457 10 rvs complex [cytoplasm]. r_1457_10_rvs_complex_formation, no gene assigned.
- KLMA_80106_folding [cell envelope] => r 1480 3 fwd complex [cytoplasm]. r_1480_3_fwd_complex_formation, no gene assigned.
- KLMA_80106_folding [cell envelope] => r 1480 3 rvs complex [cytoplasm]. r_1480_3_rvs_complex_formation, no gene assigned.
- KLMA_80106_folding [cell envelope] => r 1495 3 fwd complex [cytoplasm]. r_1495_3_fwd_complex_formation, no gene assigned.
- KLMA_80106_folding [cell envelope] => r 1495 3 rvs complex [cytoplasm]. r_1495_3_rvs_complex_formation, no gene assigned.
- KLMA_80106_folding [cell envelope] => r 1496 3 fwd complex [cytoplasm]. r_1496_3_fwd_complex_formation, no gene assigned.
- KLMA_80106_folding [cell envelope] => r 1496 3 rvs complex [cytoplasm]. r_1496_3_rvs_complex_formation, no gene assigned.
- H2O [cytoplasm] + KLMA 80122 translocate 3 [cytoplasm] => KLMA_80122 [endoplasmic reticulum] + KLMA_80122_sp [endoplasmic reticulum]. KLMA_80122 Signal peptidase, no gene assigned.
- KLMA_80122_sp [endoplasmic reticulum] => KLMA 80122 sp [cytoplasm]. KLMA_80122_export sp to cytosol, no gene assigned.
- 8 Ubiquitin for Transfer [cytoplasm] + KLMA_80122_GPI_G6_OG_M1_M9_misf_G5 [endoplasmic reticulum] => 8 Ubiquitin [cytoplasm] + KLMA 80122 GPI G6 OG M1 M9 misf G6 [cytoplasm]. KLMA_80122_GPI_G6_OG_M1_M9_Survaliancecplx formation of misfoled protein_Yos9p_Hrd1p_Hrd3p, no gene assigned.
- KLMA 80122 GPI G6 OG M1 M9 misf G6 [cytoplasm] => 2 N-acetyl-alpha-D-glucosamine 1-phosphate [cytoplasm] + 8 D-mannose [endoplasmic reticulum] + KLMA 80122 misfolding [cytoplasm]. KLMA 80122 GPI G6 OG M1 M9 ERAD sec Dsk2p Rad23p Png1p Uba1p complex, no gene assigned.
- 4 H2O [cytoplasm] + 4 GTP [cytoplasm] + KLMA 80122 GPI G6 OG M1 M8 GNG G4 GOG G2 mature[Golgi] [Golgi] => 4 H+ [cytoplasm] + 4 phosphate [cytoplasm] + 4 GDP [cytoplasm] + KLMA_80122_folding [vacuolar membrane]. KLMA_80122_GPI_G6_OG_M1_M8_GNG_G4_GOG_G2_mature_Direct vacuol transit pathway_Apl6p_Aps3p_Apm3p_Apl5p_Vam3p_Clc1p_Chc1p_Arf1p_Swa2p_Vps1p, no gene assigned.
- KLMA_80122_folding [vacuolar membrane] => r 1318 7 complex [cytoplasm]. r_1318_7_complex_formation, no gene assigned.
- KLMA_80122_folding [vacuolar membrane] => r 1319 7 fwd complex [cytoplasm]. r_1319_7_fwd_complex_formation, no gene assigned.
- KLMA_80122_folding [vacuolar membrane] => r 1319 7 rvs complex [cytoplasm]. r_1319_7_rvs_complex_formation, no gene assigned.
- KLMA_80122_folding [vacuolar membrane] => r 1327 7 complex [cytoplasm]. r_1327_7_complex_formation, no gene assigned.
- KLMA_80122_folding [vacuolar membrane] => r 1330 7 complex [cytoplasm]. r_1330_7_complex_formation, no gene assigned.
- KLMA_80122_folding [vacuolar membrane] => r 1342 7 complex [cytoplasm]. r_1342_7_complex_formation, no gene assigned.
- KLMA_80122_folding [vacuolar membrane] => r 1354 7 complex [cytoplasm]. r_1354_7_complex_formation, no gene assigned.
- KLMA_80122_folding [vacuolar membrane] => r 1356 5 complex [cytoplasm]. r_1356_5_complex_formation, no gene assigned.
- KLMA_80122_folding [vacuolar membrane] => r 1357 8 complex [cytoplasm]. r_1357_8_complex_formation, no gene assigned.
- KLMA_80122_folding [vacuolar membrane] => r 1358 3 complex [cytoplasm]. r_1358_3_complex_formation, no gene assigned.
- KLMA_80122_folding [vacuolar membrane] => r 1361 7 complex [cytoplasm]. r_1361_7_complex_formation, no gene assigned.
- KLMA_80122_folding [vacuolar membrane] => r 1362 5 complex [cytoplasm]. r_1362_5_complex_formation, no gene assigned.
- KLMA_80122_folding [vacuolar membrane] => r 1363 8 complex [cytoplasm]. r_1363_8_complex_formation, no gene assigned.
- KLMA_80122_folding [vacuolar membrane] => r 1364 7 complex [cytoplasm]. r_1364_7_complex_formation, no gene assigned.
- KLMA_80122_folding [vacuolar membrane] => r 1365 7 complex [cytoplasm]. r_1365_7_complex_formation, no gene assigned.
- KLMA_80122_folding [vacuolar membrane] => r 1367 8 complex [cytoplasm]. r_1367_8_complex_formation, no gene assigned.
- KLMA_80122_folding [vacuolar membrane] => r 1368 5 complex [cytoplasm]. r_1368_5_complex_formation, no gene assigned.
- KLMA_80122_folding [vacuolar membrane] => r 1369 7 complex [cytoplasm]. r_1369_7_complex_formation, no gene assigned.
- KLMA_80122_folding [vacuolar membrane] => r 1371 7 complex [cytoplasm]. r_1371_7_complex_formation, no gene assigned.
- KLMA_80122_folding [vacuolar membrane] => r 1373 7 complex [cytoplasm]. r_1373_7_complex_formation, no gene assigned.
- KLMA_80122_folding [vacuolar membrane] => r 1374 7 complex [cytoplasm]. r_1374_7_complex_formation, no gene assigned.
- KLMA_80122_folding [vacuolar membrane] => r 1375 7 complex [cytoplasm]. r_1375_7_complex_formation, no gene assigned.
- KLMA_80122_folding [vacuolar membrane] => r 1376 7 complex [cytoplasm]. r_1376_7_complex_formation, no gene assigned.
- KLMA_80122_folding [vacuolar membrane] => r 1377 8 complex [cytoplasm]. r_1377_8_complex_formation, no gene assigned.
- KLMA_80122_folding [vacuolar membrane] => r 1378 8 complex [cytoplasm]. r_1378_8_complex_formation, no gene assigned.
- KLMA_80122_folding [vacuolar membrane] => r 1379 7 complex [cytoplasm]. r_1379_7_complex_formation, no gene assigned.
- KLMA_80122_folding [vacuolar membrane] => r 1401 7 complex [cytoplasm]. r_1401_7_complex_formation, no gene assigned.
- KLMA_80122_folding [vacuolar membrane] => r 1402 7 complex [cytoplasm]. r_1402_7_complex_formation, no gene assigned.
- KLMA_80122_folding [vacuolar membrane] => r 1403 7 complex [cytoplasm]. r_1403_7_complex_formation, no gene assigned.
- KLMA_80122_folding [vacuolar membrane] => r 1559 7 complex [cytoplasm]. r_1559_7_complex_formation, no gene assigned.
- KLMA_80122_folding [vacuolar membrane] => r 1560 7 complex [cytoplasm]. r_1560_7_complex_formation, no gene assigned.
- H2O [cytoplasm] + KLMA 80123 translocate 3 [cytoplasm] => KLMA_80123 [endoplasmic reticulum] + KLMA_80123_sp [endoplasmic reticulum]. KLMA_80123 Signal peptidase, no gene assigned.
- Glucose(3)Mannose(9)GlucoseNAc(2)-PP-dolichol [endoplasmic reticulum] + KLMA_80123 [endoplasmic reticulum] => dolichyl phosphate[endoplasmic reticulum] + KLMA_80123_G3M9 [endoplasmic reticulum]. KLMA_80123_ERNG_NG_OSTC_complex ER N-glycosylation, no gene assigned.
- KLMA_80123_sp [endoplasmic reticulum] => KLMA 80123 sp [cytoplasm]. KLMA_80123_export sp to cytosol, no gene assigned.
- 8 Ubiquitin for Transfer [cytoplasm] + KLMA_80123_M9_misf_G5 [endoplasmic reticulum] => 8 Ubiquitin [cytoplasm] + KLMA 80123 M9 misf G6 [cytoplasm]. KLMA_80123_M9_Survaliancecplx formation of misfoled protein_Yos9p_Hrd1p_Hrd3p, no gene assigned.
- KLMA 80123 M9 misf G6 [cytoplasm] => 2 N-acetyl-alpha-D-glucosamine 1-phosphate [cytoplasm] + 7 D-mannose [endoplasmic reticulum] + KLMA 80123 misfolding [cytoplasm]. KLMA 80123 M9 ERAD sec Dsk2p Rad23p Png1p Uba1p complex, no gene assigned.
- H2O [cytoplasm] + GTP [cytoplasm] + KLMA 80123 M8 GNG G4 mature[Golgi] [Golgi] => H+ [cytoplasm] + phosphate [cytoplasm] + GDP [cytoplasm] + KLMA_80123_folding [cell envelope]. KLMA 80123 M8 GNG G4 mature LDSV Arf1p Sec3p Sec5p Sec6p Sec8p Sec10p Sec15p Exo70p Exo84p Sec4p Chc1p Clc1p, no gene assigned.
- KLMA_80123_folding [cell envelope] => r 0402 2 complex [cytoplasm]. r_0402_2_complex_formation, no gene assigned.
- KLMA 80130 peptide [cytoplasm] => KLMA 80130 peptide [mitochondrion]. Importing KLMA_80130 into m, no gene assigned.
- KLMA 80130 subunit [mitochondrion] => KLMA 80130 subunit [cytoplasm]. export KLMA_80130 subunit from m, no gene assigned.
- KLMA 80139 peptide [cytoplasm] => KLMA 80139 peptide [mitochondrion]. Importing KLMA_80139 into m, no gene assigned.
- KLMA 80139 subunit [mitochondrion] => KLMA 80139 subunit [cytoplasm]. export KLMA_80139 subunit from m, no gene assigned.
- H2O [cytoplasm] + KLMA 80151 translocate 3 [cytoplasm] => KLMA_80151 [endoplasmic reticulum] + KLMA_80151_sp [endoplasmic reticulum]. KLMA_80151 Signal peptidase, no gene assigned.
- 3 Glucose(3)Mannose(9)GlucoseNAc(2)-PP-dolichol [endoplasmic reticulum] + KLMA_80151 [endoplasmic reticulum] => 3 dolichyl phosphate[endoplasmic reticulum] + KLMA_80151_G3M9 [endoplasmic reticulum]. KLMA_80151_ERNG_NG_OSTC_complex ER N-glycosylation, no gene assigned.
- KLMA_80151_sp [endoplasmic reticulum] => KLMA 80151 sp [cytoplasm]. KLMA_80151_export sp to cytosol, no gene assigned.
- 8 Ubiquitin for Transfer [cytoplasm] + KLMA_80151_M9_misf_G5 [endoplasmic reticulum] => 8 Ubiquitin [cytoplasm] + KLMA 80151 M9 misf G6 [cytoplasm]. KLMA_80151_M9_Survaliancecplx formation of misfoled protein_Yos9p_Hrd1p_Hrd3p, no gene assigned.
- KLMA 80151 M9 misf G6 [cytoplasm] => 6 N-acetyl-alpha-D-glucosamine 1-phosphate [cytoplasm] + 21 D-mannose [endoplasmic reticulum] + KLMA 80151 misfolding [cytoplasm]. KLMA 80151 M9 ERAD sec Dsk2p Rad23p Png1p Uba1p complex, no gene assigned.
- 2 H2O [cytoplasm] + 2 GTP [cytoplasm] + KLMA 80151 M8 GNG G4 mature[Golgi] [Golgi] => 2 H+ [cytoplasm] + 2 phosphate [cytoplasm] + 2 GDP [cytoplasm] + KLMA 80151 M8 GNG G4 mature COPI G1 [cytoplasm]. KLMA 80151 M8 GNG G4 mature GLER COPI formation Arf1p Gea1p Gea2p Rer1p Erd2p Cop1p Sec26p Sec27p Sec21p Ret2p Sec28p Ret3p, no gene assigned.
- KLMA 80151 M8 GNG G4 mature COPI G1 [cytoplasm] => KLMA_80151_mature [endoplasmic reticulum]. KLMA 80151 M8 GNG G4 mature GLER COPI uncoating and fission Rer1p Ret2p Cop1p Sec27p Sec21p Bet1p, no gene assigned.
- KLMA_80151_mature [endoplasmic reticulum] => KLMA_80151_folding [endoplasmic reticulum membrane]. KLMA_80151_M8_GNG_G4_mature_GLER3_final demand, no gene assigned.
- KLMA_80151_folding [endoplasmic reticulum membrane] => r 0883 fwd complex [cytoplasm]. r_0883_fwd_complex_formation, no gene assigned.
- KLMA_80151_folding [endoplasmic reticulum membrane] => r 0883 rvs complex [cytoplasm]. r_0883_rvs_complex_formation, no gene assigned.
- KLMA_80151_folding [endoplasmic reticulum membrane] => r 0884 fwd complex [cytoplasm]. r_0884_fwd_complex_formation, no gene assigned.
- KLMA_80151_folding [endoplasmic reticulum membrane] => r 0884 rvs complex [cytoplasm]. r_0884_rvs_complex_formation, no gene assigned.
- KLMA 80159 peptide [cytoplasm] => KLMA 80159 peptide [mitochondrion]. Importing KLMA_80159 into m, no gene assigned.
- KLMA 80159 subunit [mitochondrion] => KLMA 80159 subunit [cytoplasm]. export KLMA_80159 subunit from m, no gene assigned.
- 14 ATP [cytoplasm] + 14 H2O [cytoplasm] + KLMA 80174 translocate 3 [cytoplasm] => 14 H+ [cytoplasm] + 14 ADP [cytoplasm] + 14 phosphate [cytoplasm] + KLMA_80174 [endoplasmic reticulum]. KLMA_80174_Post_translation_PSTA_sec_BIP_NEFS_complex, no gene assigned.
- 8 Ubiquitin for Transfer [cytoplasm] + KLMA_80174_misf_G5 [endoplasmic reticulum] => 8 Ubiquitin [cytoplasm] + KLMA 80174 misf G6 [cytoplasm]. KLMA_80174_Survaliancecplx formation of misfoled protein_Yos9p_Hrd1p_Hrd3p, no gene assigned.
- H2O [cytoplasm] + GTP [cytoplasm] + KLMA 80174 mature[Golgi] [Golgi] => H+ [cytoplasm] + phosphate [cytoplasm] + GDP [cytoplasm] + KLMA_80174_folding [cell envelope]. KLMA 80174 mature LDSV Arf1p Sec3p Sec5p Sec6p Sec8p Sec10p Sec15p Exo70p Exo84p Sec4p Chc1p Clc1p, no gene assigned.
- KLMA_80174_folding [cell envelope] => r 1415 1 fwd complex [cytoplasm]. r_1415_1_fwd_complex_formation, no gene assigned.
- KLMA_80174_folding [cell envelope] => r 1415 1 rvs complex [cytoplasm]. r_1415_1_rvs_complex_formation, no gene assigned.
- KLMA_80174_folding [cell envelope] => r 1425 2 fwd complex [cytoplasm]. r_1425_2_fwd_complex_formation, no gene assigned.
- KLMA_80174_folding [cell envelope] => r 1425 2 rvs complex [cytoplasm]. r_1425_2_rvs_complex_formation, no gene assigned.
- KLMA_80174_folding [cell envelope] => r 1435 1 fwd complex [cytoplasm]. r_1435_1_fwd_complex_formation, no gene assigned.
- KLMA_80174_folding [cell envelope] => r 1435 1 rvs complex [cytoplasm]. r_1435_1_rvs_complex_formation, no gene assigned.
- KLMA_80174_folding [cell envelope] => r 1436 1 fwd complex [cytoplasm]. r_1436_1_fwd_complex_formation, no gene assigned.
- KLMA_80174_folding [cell envelope] => r 1436 1 rvs complex [cytoplasm]. r_1436_1_rvs_complex_formation, no gene assigned.
- KLMA_80174_folding [cell envelope] => r 1441 1 fwd complex [cytoplasm]. r_1441_1_fwd_complex_formation, no gene assigned.
- KLMA_80174_folding [cell envelope] => r 1441 1 rvs complex [cytoplasm]. r_1441_1_rvs_complex_formation, no gene assigned.
- KLMA_80174_folding [cell envelope] => r 1451 1 fwd complex [cytoplasm]. r_1451_1_fwd_complex_formation, no gene assigned.
- KLMA_80174_folding [cell envelope] => r 1451 1 rvs complex [cytoplasm]. r_1451_1_rvs_complex_formation, no gene assigned.
- KLMA_80174_folding [cell envelope] => r 1452 2 fwd complex [cytoplasm]. r_1452_2_fwd_complex_formation, no gene assigned.
- KLMA_80174_folding [cell envelope] => r 1452 2 rvs complex [cytoplasm]. r_1452_2_rvs_complex_formation, no gene assigned.
- KLMA_80174_folding [cell envelope] => r 1453 1 fwd complex [cytoplasm]. r_1453_1_fwd_complex_formation, no gene assigned.
- KLMA_80174_folding [cell envelope] => r 1453 1 rvs complex [cytoplasm]. r_1453_1_rvs_complex_formation, no gene assigned.
- KLMA_80174_folding [cell envelope] => r 1454 1 fwd complex [cytoplasm]. r_1454_1_fwd_complex_formation, no gene assigned.
- KLMA_80174_folding [cell envelope] => r 1454 1 rvs complex [cytoplasm]. r_1454_1_rvs_complex_formation, no gene assigned.
- KLMA_80174_folding [cell envelope] => r 1455 2 fwd complex [cytoplasm]. r_1455_2_fwd_complex_formation, no gene assigned.
- KLMA_80174_folding [cell envelope] => r 1455 2 rvs complex [cytoplasm]. r_1455_2_rvs_complex_formation, no gene assigned.
- KLMA_80174_folding [cell envelope] => r 1456 1 fwd complex [cytoplasm]. r_1456_1_fwd_complex_formation, no gene assigned.
- KLMA_80174_folding [cell envelope] => r 1456 1 rvs complex [cytoplasm]. r_1456_1_rvs_complex_formation, no gene assigned.
- KLMA_80174_folding [cell envelope] => r 1457 2 fwd complex [cytoplasm]. r_1457_2_fwd_complex_formation, no gene assigned.
- KLMA_80174_folding [cell envelope] => r 1457 2 rvs complex [cytoplasm]. r_1457_2_rvs_complex_formation, no gene assigned.
- KLMA_80174_folding [cell envelope] => r 1458 1 fwd complex [cytoplasm]. r_1458_1_fwd_complex_formation, no gene assigned.
- KLMA_80174_folding [cell envelope] => r 1458 1 rvs complex [cytoplasm]. r_1458_1_rvs_complex_formation, no gene assigned.
- KLMA_80174_folding [cell envelope] => r 1459 1 fwd complex [cytoplasm]. r_1459_1_fwd_complex_formation, no gene assigned.
- KLMA_80174_folding [cell envelope] => r 1459 1 rvs complex [cytoplasm]. r_1459_1_rvs_complex_formation, no gene assigned.
- KLMA_80174_folding [cell envelope] => r 1460 2 fwd complex [cytoplasm]. r_1460_2_fwd_complex_formation, no gene assigned.
- KLMA_80174_folding [cell envelope] => r 1460 2 rvs complex [cytoplasm]. r_1460_2_rvs_complex_formation, no gene assigned.
- KLMA_80174_folding [cell envelope] => r 1461 1 fwd complex [cytoplasm]. r_1461_1_fwd_complex_formation, no gene assigned.
- KLMA_80174_folding [cell envelope] => r 1461 1 rvs complex [cytoplasm]. r_1461_1_rvs_complex_formation, no gene assigned.
- KLMA_80174_folding [cell envelope] => r 1464 2 fwd complex [cytoplasm]. r_1464_2_fwd_complex_formation, no gene assigned.
- KLMA_80174_folding [cell envelope] => r 1464 2 rvs complex [cytoplasm]. r_1464_2_rvs_complex_formation, no gene assigned.
- KLMA_80174_folding [cell envelope] => r 1465 1 fwd complex [cytoplasm]. r_1465_1_fwd_complex_formation, no gene assigned.
- KLMA_80174_folding [cell envelope] => r 1465 1 rvs complex [cytoplasm]. r_1465_1_rvs_complex_formation, no gene assigned.
- KLMA_80174_folding [cell envelope] => r 1467 2 fwd complex [cytoplasm]. r_1467_2_fwd_complex_formation, no gene assigned.
- KLMA_80174_folding [cell envelope] => r 1467 2 rvs complex [cytoplasm]. r_1467_2_rvs_complex_formation, no gene assigned.
- KLMA_80174_folding [cell envelope] => r 1468 1 fwd complex [cytoplasm]. r_1468_1_fwd_complex_formation, no gene assigned.
- KLMA_80174_folding [cell envelope] => r 1468 1 rvs complex [cytoplasm]. r_1468_1_rvs_complex_formation, no gene assigned.
- KLMA_80174_folding [cell envelope] => r 1469 1 fwd complex [cytoplasm]. r_1469_1_fwd_complex_formation, no gene assigned.
- KLMA_80174_folding [cell envelope] => r 1469 1 rvs complex [cytoplasm]. r_1469_1_rvs_complex_formation, no gene assigned.
- KLMA_80174_folding [cell envelope] => r 1471 1 fwd complex [cytoplasm]. r_1471_1_fwd_complex_formation, no gene assigned.
- KLMA_80174_folding [cell envelope] => r 1471 1 rvs complex [cytoplasm]. r_1471_1_rvs_complex_formation, no gene assigned.
- KLMA_80174_folding [cell envelope] => r 1472 1 fwd complex [cytoplasm]. r_1472_1_fwd_complex_formation, no gene assigned.
- KLMA_80174_folding [cell envelope] => r 1472 1 rvs complex [cytoplasm]. r_1472_1_rvs_complex_formation, no gene assigned.
- KLMA_80174_folding [cell envelope] => r 1473 1 fwd complex [cytoplasm]. r_1473_1_fwd_complex_formation, no gene assigned.
- KLMA_80174_folding [cell envelope] => r 1473 1 rvs complex [cytoplasm]. r_1473_1_rvs_complex_formation, no gene assigned.
- KLMA_80174_folding [cell envelope] => r 1474 1 fwd complex [cytoplasm]. r_1474_1_fwd_complex_formation, no gene assigned.
- KLMA_80174_folding [cell envelope] => r 1474 1 rvs complex [cytoplasm]. r_1474_1_rvs_complex_formation, no gene assigned.
- 13 ATP [cytoplasm] + 13 H2O [cytoplasm] + KLMA 80179 translocate 3 [cytoplasm] => 13 H+ [cytoplasm] + 13 ADP [cytoplasm] + 13 phosphate [cytoplasm] + KLMA_80179 [endoplasmic reticulum]. KLMA_80179_Post_translation_PSTA_sec_BIP_NEFS_complex, no gene assigned.
- 8 Ubiquitin for Transfer [cytoplasm] + KLMA_80179_misf_G5 [endoplasmic reticulum] => 8 Ubiquitin [cytoplasm] + KLMA 80179 misf G6 [cytoplasm]. KLMA_80179_Survaliancecplx formation of misfoled protein_Yos9p_Hrd1p_Hrd3p, no gene assigned.
- H2O [cytoplasm] + GTP [cytoplasm] + KLMA 80179 mature[Golgi] [Golgi] => H+ [cytoplasm] + phosphate [cytoplasm] + GDP [cytoplasm] + KLMA_80179_folding [cell envelope]. KLMA 80179 mature LDSV Arf1p Sec3p Sec5p Sec6p Sec8p Sec10p Sec15p Exo70p Exo84p Sec4p Chc1p Clc1p, no gene assigned.
- KLMA_80179_folding [cell envelope] => r 1703 5 complex [cytoplasm]. r_1703_5_complex_formation, no gene assigned.
- H2O [cytoplasm] + KLMA 80185 translocate 3 [cytoplasm] => KLMA_80185 [endoplasmic reticulum] + KLMA_80185_sp [endoplasmic reticulum]. KLMA_80185 Signal peptidase, no gene assigned.
- KLMA_80185_sp [endoplasmic reticulum] => KLMA 80185 sp [cytoplasm]. KLMA_80185_export sp to cytosol, no gene assigned.
- 8 Ubiquitin for Transfer [cytoplasm] + KLMA_80185_misf_G5 [endoplasmic reticulum] => 8 Ubiquitin [cytoplasm] + KLMA 80185 misf G6 [cytoplasm]. KLMA_80185_Survaliancecplx formation of misfoled protein_Yos9p_Hrd1p_Hrd3p, no gene assigned.